filtered-Reactions.tbl (DriesClose/Validation-PaRMMoSaHN): arsenic detoxification (mammals)
Organism: an organism or community that the file does not name
11 reactions and 2 genes.

- Phosphate + Adenosine <=> Adenine + Ribose 1-phosphate in the cytosol. Adenosine:phosphate alpha-D-ribosyltransferase (EC 2.4.2.1), encoded by NOEMGP_01400.
- Phosphate + Deoxyadenosine <=> Adenine + deoxyribose-1-phosphate in the cytosol. Deoxyadenosine:orthophosphate ribosyltransferase (EC 2.4.2.1), encoded by NOEMGP_01400.
- Phosphate + Deoxyguanosine <=> Guanine + deoxyribose-1-phosphate in the cytosol. Deoxyguanosine:orthophosphate ribosyltransferase (EC 2.4.2.2, 2.4.2.4), encoded by NOEMGP_01400 or NOEMGP_05580.
- Phosphate + Guanosine <=> Ribose 1-phosphate + Guanine in the cytosol. guanosine:phosphate alpha-D-ribosyltransferase (EC 2.4.2.1), encoded by NOEMGP_01400.
- Phosphate + Inosine <=> Ribose 1-phosphate + HYXN in the cytosol. inosine:phosphate alpha-D-ribosyltransferase (EC 2.4.2.1), encoded by NOEMGP_01400.
- Phosphate + Deoxyinosine <=> HYXN + deoxyribose-1-phosphate in the cytosol. Deoxyinosine:orthophosphate ribosyltransferase (EC 2.4.2.2, 2.4.2.4), encoded by NOEMGP_01400 or NOEMGP_05580.
- Phosphate + Deoxyuridine <=> Uracil + deoxyribose-1-phosphate in the cytosol. deoxyuridine:orthophosphate 2-deoxy-D-ribosyltransferase (EC 2.4.2.2, 2.4.2.4), encoded by NOEMGP_01400 or NOEMGP_05580.
- Phosphate + Nebularine <=> Ribose 1-phosphate + Purine in the cytosol. purine-nucleoside:phosphate ribosyltransferase (EC 2.4.2.1), encoded by NOEMGP_01400.
- Phosphate + N-Ribosylnicotinamide => H+ + Ribose 1-phosphate + Nicotinamide in the cytosol. N-Ribosylnicotinamide:orthophosphate ribosyltransferase (EC 2.4.2.1), encoded by NOEMGP_01400.
- Phosphate + Nicotinate D-ribonucleoside => H+ + Ribose 1-phosphate + Niacin in the cytosol. Nicotinate D-ribonucleoside:orthophosphate ribosyltransferase (EC 2.4.2.1), encoded by NOEMGP_01400.
- Phosphate + Xanthosine => Ribose 1-phosphate + XAN in the cytosol. Xanthosine:orthophosphate ribosyltransferase (EC 2.4.2.1), encoded by NOEMGP_01400.

Genes: NOEMGP_01400, NOEMGP_05580